AGORA2 Pseudomonas fragi B25: Fatty acid oxidation
Organism: Pseudomonas fragi B25
8 reactions and 12 genes.
Reactions are grouped by the subsystem they have in other AGORA2 strains.

1. acetyl-CoA C-acyltransferase (butanoyl-CoA) (r), EC 2.3.1.16
   Acetyl-CoA + Butanoyl-CoA ⇌ 3-Oxohexanoyl-CoA + Coenzyme A  (cytoplasm)
   Genes: O5A_RS0104775 or O5A_RS0107155 or O5A_RS0110990 or O5A_RS0107090 or O5A_RS0110425 or O5A_RS0123080 or O5A_RS0107070 or O5A_RS0110990 or O5A_RS0107155 or O5A_RS0107070 or O5A_RS0107090 or O5A_RS0104775 or O5A_RS0123080 or O5A_RS0110425 or O5A_RS0110355

2. acetyl-CoA C-acyltransferase (hexanoyl-CoA) (r), EC 2.3.1.16
   Acetyl-CoA + Hexanoyl-CoA (n-C6:0CoA) ⇌ 3-Oxooctanoyl-CoA + Coenzyme A  (cytoplasm)
   Genes: O5A_RS0123080 or O5A_RS0107070 or O5A_RS0110425 or O5A_RS0110990 or O5A_RS0107155 or O5A_RS0107090 or O5A_RS0104775

3. acetyl-CoA C-acyltransferase (octanoyl-CoA) (r), EC 2.3.1.16
   Acetyl-CoA + Octanoyl-CoA (n-C8:0CoA) ⇌ 3-Oxodecanoyl-CoA + Coenzyme A  (cytoplasm)
   Genes: O5A_RS0123080 or O5A_RS0107070 or O5A_RS0110425 or O5A_RS0107090 or O5A_RS0110990 or O5A_RS0107155 or O5A_RS0104775

4. acetyl-CoA C-acyltransferase (decanoyl-CoA) (r), EC 2.3.1.16
   Acetyl-CoA + Decanoyl-CoA (n-C10:0CoA) ⇌ 3-Oxododecanoyl-CoA + Coenzyme A  (cytoplasm)
   Genes: O5A_RS0104775 or O5A_RS0107090 or O5A_RS0110990 or O5A_RS0107155 or O5A_RS0110425 or O5A_RS0123080 or O5A_RS0107070

5. acetyl-CoA C-acyltransferase (dodecanoyl-CoA) (r), EC 2.3.1.16
   Acetyl-CoA + Dodecanoyl-CoA (n-C12:0CoA) ⇌ 3-Oxotetradecanoyl-CoA + Coenzyme A  (cytoplasm)
   Genes: O5A_RS0110425 or O5A_RS0123080 or O5A_RS0107070 or O5A_RS0104775 or O5A_RS0110990 or O5A_RS0107155 or O5A_RS0107090

6. acetyl-CoA C-acyltransferase (tetradecanoyl-CoA) (r), EC 2.3.1.16
   Acetyl-CoA + Tetradecanoyl-CoA (n-C14:0CoA) ⇌ 3-oxopalmitoyl-CoA(4-) + Coenzyme A  (cytoplasm)
   Genes: O5A_RS0104775 or O5A_RS0107155 or O5A_RS0110990 or O5A_RS0107090 or O5A_RS0110425 or O5A_RS0123080 or O5A_RS0107070

7. Acetyl Coenzyme A Acp Transacylase, EC 2.3.1.38
   acyl carrier protein + Acetyl-CoA ⇌ Acetyl-ACP + Coenzyme A  (cytoplasm)
   Genes: (O5A_RS0112745 or O5A_RS0113070) and O5A_RS0104290

8. Malonyl Coenzyme A-Acp Transacylase, EC 2.3.1.85
   acyl carrier protein + Malonyl-CoA ⇌ Coenzyme A + Malonyl-[acyl-carrier protein]  (cytoplasm)
   Genes: O5A_RS0104275